iFX1172 (FengxuSysbio/eciFX1172): Reactions with no subsystem (part 9 of 22)
Organism: an organism or community that the file does not name
3218 reactions and 664 genes.

- beta-D-GlcA-(1rarr2)-alpha-D-Man-(1rarr3)-beta-D-Glc-(1rarr4)-alpha-D-Glc-1-diphospho-ditrans,octacis-undecaprenol + UDPglucose → alpha-D-glucosyl-(1,2)-beta-D-glucuronate-(1,2)-alpha-D-mannosyl-(1,3)-beta-D-glucosyl-(1,4)-alpha-D-glucosyl-diphosphoundecaprenol + H+ + UDP in the cytoplasm. beta-D-glucoronate-(1,2)-alpha-D-mannosyl-(1,3)-beta-D-glucosyl-(1,4)-alpha-D-glucosyl-diphosphoundecaprenol glucosyltransferase, encoded by GA0070618_3814. Included by getModelFromHomology
- 1,2-Diacyl-sn-glycerol (didodecanoyl, n-C12:0) + UDPglucose → 12-DIACYL-3-O-ALPHA-D-GLUCOPYRANOSYL + H+ + UDP in the cytoplasm. alpha-monoglucosyldiacylglycerol synthase;1,2-diacylglycerol 3-alpha-glucosyltransferase (EC 2.4.1.337), encoded by GA0070618_3121. Included by getModelFromHomology
- N-Acetyl-D-glucosamine + 25 CDPglycerol + UDP-N-acetyl-D-mannosamine + 25 UDPglucose → 25 CMP + glycerol teichoic acid (n=25), unlinked, glucose substituted + 51 H+ + 26 UDP in the cytoplasm. glycerol teichoic acid synthesis (n=25, glucose sub), no gene assigned. Included from gap-filling with RAVEN
- UDPglucose → UDPgalactose in the cytoplasm. UDPglucose 4-epimerase (EC 5.1.3.2), encoded by GA0070618_1224. Included by getModelFromHomology
- Diphosphate + UDPgalactose → alpha-D-Galactose 1-phosphate + H+ + UTP in the cytoplasm. GALT_reverse (EC 2.7.7.64), encoded by GA0070618_2975.
- 0.06627 ATP + 0.19219 CTP + 0.16887 GTP + 0.06359 UTP → 0.49091 H+ + 0.49091 Diphosphate + RNA pseudometabolite in the cytoplasm. RNA pseudoreaction, no gene assigned. Pseudoreactions added to test for growth in draft model
- ADP + UTP → ATP + UDP in the cytoplasm. NDPK2_reverse (EC 2.7.4.6), encoded by ndk.
- UDPgalactose → UDPglucose in the cytoplasm. UDPG4E_reverse_num1 (EC 5.1.3.2), encoded by GA0070618_1224.
- Diphosphate + UDPglucose → D-Glucose 1-phosphate + H+ + UTP in the cytoplasm. GALUi_reverse (EC 2.7.7.9), encoded by GA0070618_1275.
- D-Glucose 1-phosphate + Maltotetraose → Maltopentaose + Phosphate in the cytoplasm. MLTP1_reverse, encoded by glgP.
- H2O + Maltopentaose → D-Glucose + Maltotetraose in the cytoplasm. Maltodextrin glucosidase (maltopentaose), encoded by GA0070618_1214. Included by getModelFromHomology
- ATP + D-Glucose → ADP + D-Glucose 6-phosphate + H+ in the cytoplasm. glucokinase (D-glucose:ATP) (EC 2.7.1.2), encoded by GA0070618_3822. Included by getModelFromHomology
- D-Glucose 6-phosphate → 2-Deoxy-scyllo-inosose + Phosphate in the cytoplasm. D-glucose-6-phosphate phosphate-lyase (2-deoxy-scyllo-inosose-forming), encoded by genC. Added via Manual()
- 2-Deoxy-scyllo-inosose + Phosphate → D-Glucose 6-phosphate in the cytoplasm. r_0001_reverse, encoded by genC.
- D-Glucose 6-phosphate → D-Glucose 1-phosphate in the cytoplasm. PGMT_reverse (EC 5.4.2.2), encoded by GA0070618_0086.
- D-Glucose 1-phosphate + Maltopentaose → Maltohexaose + Phosphate in the cytoplasm. MLTP2_reverse, encoded by glgP.
- H2O + Maltohexaose → D-Glucose + Maltopentaose in the cytoplasm. Maltodextrin glucosidase (maltohexaose), encoded by GA0070618_1214. Included by getModelFromHomology
- D-Galactose + D-Glucose → H2O + Melibiose in the cytoplasm. GALS3_reverse (EC 3.2.1.22), encoded by GA0070618_4619.
- D-Galactose + D-Glucose → H2O + Lactose in the cytoplasm. LACZ_reverse_num1 (EC 3.2.1.23), encoded by GA0070618_4554.
- H2O + Lactose → D-Galactose + D-Glucose in the cytoplasm. b-galactosidase (EC 3.2.1.23), encoded by GA0070618_4554. Included by getModelFromHomology
- D-Galactose + D-Mannose → Epimelibiose + H2O in the cytoplasm. EPMGH_reverse (EC 3.2.1.22), encoded by GA0070618_4619.
- D-Galactose + myo-Inositol → 1-alpha-D-Galactosyl-myo-inositol + H2O in the cytoplasm. GALIGH_reverse (EC 3.2.1.22), encoded by GA0070618_4619.
- D-Galactose + Glycerol → Galactosylglycerol + H2O in the cytoplasm. GGLGH_reverse (EC 3.2.1.22), encoded by GA0070618_4619.
- D-Galactose + D-Sorbitol → H2O + Melibiitol in the cytoplasm. MELTGH_reverse (EC 3.2.1.22), encoded by GA0070618_4619.
- D-Galactose + Sucrose → H2O + Raffinose in the cytoplasm. RAFGH_reverse (EC 3.2.1.22), encoded by GA0070618_4619.
- D-Galactose + Raffinose → H2O + Stachyose in the cytoplasm. STACHGALACT_reverse (EC 3.2.1.22), encoded by GA0070618_4619.
- D-Galactose + D-Glucose → H2O + Lactose in the cytoplasm. LACZ_reverse_num2 (EC 3.2.1.23), encoded by GA0070618_5851.
- H2O + Lactose → D-Galactose + D-Glucose in the cytoplasm. b-galactosidase (EC 3.2.1.23), encoded by GA0070618_5851. Included by getModelFromHomology
- beta-D-glucopyranose1-phosphate + D-Glucose → Maltose + Phosphate in the cytoplasm. MPL_reverse (EC 2.4.1.8), no gene assigned.
- H2O + Maltose → 2 D-Glucose in the cytoplasm. alpha-glucosidase (EC 3.2.1.20), encoded by GA0070618_1214. Included by getModelFromHomology
- beta-D-glucopyranose1-phosphate + D-Glucose → Phosphate + Trehalose in the cytoplasm. TREPP_reverse_num1 (EC 2.4.1.64), encoded by GA0070618_1471.
- 0.15419 Glycogen + 0.087643 Trehalose → carbohydrate pseudometabolite in the cytoplasm. Carbohydrate pseudoreaction, no gene assigned. Pseudoreactions added to test for growth in draft model
- Phosphate + Trehalose → beta-D-glucopyranose1-phosphate + D-Glucose in the cytoplasm. trehalose phosphorylase (EC 2.4.1.64), encoded by GA0070618_1471. Included by getModelFromHomology
- beta-D-glucopyranose1-phosphate + beta-D-glucose-6-phosphate → Phosphate + alpha,alpha'-Trehalose 6-phosphate in the cytoplasm. TRE6PPP_reverse (EC 2.4.1.216), encoded by GA0070618_3826.
- H2O + alpha,alpha'-Trehalose 6-phosphate → D-Glucose 6-phosphate + D-Glucose in the cytoplasm. trehalose-6-phosphate hydrolase (EC 3.2.1.93), encoded by GA0070618_1214. Included by getModelFromHomology
- ATP + D-Glucose → ADP + D-Glucose 6-phosphate + H+ in the cytoplasm. glucokinase (D-glucose:ATP) (EC 2.7.1.2), encoded by GA0070618_0584 and ppgK. Included by getModelFromHomology
- ATP + D-Glucose → ADP + D-Glucose 6-phosphate + H+ in the cytoplasm. glucokinase (D-glucose:ATP) (EC 2.7.1.2), encoded by GA0070618_2569. Included by getModelFromHomology
- beta-D-glucopyranose1-phosphate + D-Glucose → Phosphate + Trehalose in the cytoplasm. TREPP_reverse_num2 (EC 2.4.1.64), encoded by GA0070618_1729.
- Phosphate + Trehalose → beta-D-glucopyranose1-phosphate + D-Glucose in the cytoplasm. trehalose phosphorylase (EC 2.4.1.64), encoded by GA0070618_1729. Included by getModelFromHomology
- Phosphate + alpha,alpha'-Trehalose 6-phosphate → beta-D-glucopyranose1-phosphate + beta-D-glucose-6-phosphate in the cytoplasm. trehalose-6-phosphate phosphorylase (EC 2.4.1.216), encoded by GA0070618_3826. Included from gap-filling with RAVEN
- beta-D-glucose-6-phosphate + Nicotinamide adenine dinucleotide → 6-phospho-D-glucono-1,5-lactone + H+ + Nicotinamide adenine dinucleotide - reduced in the cytoplasm. beta-D-glucose-6-phosphate:NAD+ 1-oxidoreductase (EC 1.1.1.363), encoded by GA0070618_4059. Included by getModelFromHomology
- 6-phospho-D-glucono-1,5-lactone + H+ + Nicotinamide adenine dinucleotide phosphate - reduced → beta-D-glucose-6-phosphate + Nicotinamide adenine dinucleotide phosphate in the cytoplasm. G6PBDH_reverse (EC 1.1.1.49), encoded by GA0070618_4059.
- 6-phospho-D-glucono-1,5-lactone + H+ + Nicotinamide adenine dinucleotide - reduced → beta-D-glucose-6-phosphate + Nicotinamide adenine dinucleotide in the cytoplasm. G6PDH1b_reverse (EC 1.1.1.363), encoded by GA0070618_4059.
- 6-phospho-D-glucono-1,5-lactone + H+ + Nicotinamide adenine dinucleotide phosphate - reduced → D-Glucose 6-phosphate + Nicotinamide adenine dinucleotide phosphate in the cytoplasm. G6PDH2r_reverse (EC 1.1.1.49), encoded by GA0070618_4059.
- H+ + alpha,alpha'-Trehalose 6-phosphate + UDP → D-Glucose 6-phosphate + UDPglucose in the cytoplasm. TRE6PS_reverse (EC 2.4.1.15), encoded by GA0070618_3363.
- UDPglucose → UDPgalactose in the cytoplasm. UDPglucose 4-epimerase (EC 5.1.3.2), encoded by GA0070618_2699. Included by getModelFromHomology
- D-Glucose 1-phosphate + UDPgalactose → alpha-D-Galactose 1-phosphate + UDPglucose in the cytoplasm. UGLT_reverse (EC 2.7.7.12), encoded by GA0070618_2975.
- UDPglucose → UDPgalactose in the cytoplasm. UDPglucose 4-epimerase (EC 5.1.3.2), encoded by GA0070618_4537. Included by getModelFromHomology
- UDPgalactose → UDPglucose in the cytoplasm. UDPG4E_reverse_num2 (EC 5.1.3.2), encoded by GA0070618_2699.
- UDPgalactose → UDPglucose in the cytoplasm. UDPG4E_reverse_num3 (EC 5.1.3.2), encoded by GA0070618_4537.
- H2O + alpha,alpha'-Trehalose 6-phosphate → D-Glucose 6-phosphate + D-Glucose in the cytoplasm. trehalose-6-phosphate hydrolase (EC 3.2.1.93), encoded by GA0070618_3295. Included by getModelFromHomology
- H2O + alpha,alpha'-Trehalose 6-phosphate → D-Glucose 6-phosphate + D-Glucose in the cytoplasm. trehalose-6-phosphate hydrolase (EC 3.2.1.93), encoded by GA0070618_5979. Included by getModelFromHomology
- Maltose → Trehalose in the cytoplasm. MTI_reverse (EC 5.4.99.16), encoded by GA0070618_3170.
- H2O + Maltose → 2 D-Glucose in the cytoplasm. alpha-glucosidase (EC 3.2.1.20), encoded by GA0070618_3295. Included by getModelFromHomology
- H2O + Maltose → 2 D-Glucose in the cytoplasm. alpha-glucosidase (EC 3.2.1.20), encoded by GA0070618_5979. Included by getModelFromHomology
- H2O + Maltopentaose → D-Glucose + Maltotetraose in the cytoplasm. Maltodextrin glucosidase (maltopentaose), encoded by GA0070618_3295. Included by getModelFromHomology
- H2O + Maltotetraose → D-Glucose + Maltotriose in the cytoplasm. Maltodextrin glucosidase (maltotetraose), encoded by GA0070618_1214. Included by getModelFromHomology
- H2O + Maltotriose → D-Glucose + Maltose in the cytoplasm. Maltodextrin glucosidase (maltotriose), encoded by GA0070618_1214. Included by getModelFromHomology
- H2O + Maltotriose → D-Glucose + Maltose in the cytoplasm. Maltodextrin glucosidase (maltotriose), encoded by GA0070618_3295. Included by getModelFromHomology
- H2O + Maltotriose → D-Glucose + Maltose in the cytoplasm. Maltodextrin glucosidase (maltotriose), encoded by GA0070618_5979. Included by getModelFromHomology
- H2O + Maltotetraose → D-Glucose + Maltotriose in the cytoplasm. Maltodextrin glucosidase (maltotetraose), encoded by GA0070618_3295. Included by getModelFromHomology
- H2O + Maltotetraose → D-Glucose + Maltotriose in the cytoplasm. Maltodextrin glucosidase (maltotetraose), encoded by GA0070618_5979. Included by getModelFromHomology
- H2O + Maltopentaose → D-Glucose + Maltotetraose in the cytoplasm. Maltodextrin glucosidase (maltopentaose), encoded by GA0070618_5979. Included by getModelFromHomology
- D-Glucose 1-phosphate + Maltohexaose → Maltoheptaose + Phosphate in the cytoplasm. MLTP3_reverse, no gene assigned.
- H2O + Maltoheptaose → D-Glucose + Maltohexaose in the cytoplasm. Maltodextrin glucosidase (maltoheptaose), encoded by GA0070618_1214. Included by getModelFromHomology
- H2O + Maltohexaose → D-Glucose + Maltopentaose in the cytoplasm. Maltodextrin glucosidase (maltohexaose), encoded by GA0070618_3295. Included by getModelFromHomology
- H2O + Maltohexaose → D-Glucose + Maltopentaose in the cytoplasm. Maltodextrin glucosidase (maltohexaose), encoded by GA0070618_5979. Included by getModelFromHomology
- H2O + Maltoheptaose → D-Glucose + Maltohexaose in the cytoplasm. Maltodextrin glucosidase (maltoheptaose), encoded by GA0070618_3295. Included by getModelFromHomology
- H2O + Maltoheptaose → D-Glucose + Maltohexaose in the cytoplasm. Maltodextrin glucosidase (maltoheptaose), encoded by GA0070618_5979. Included by getModelFromHomology
- 2'-N-Acetylparomamine + UDP → 2-Deoxystreptamine + UDP-N-acetyl-D-glucosamine in the cytoplasm. r_0005_reverse_num1, encoded by GA0070618_2315.
- 2-Deoxystreptamine + UDP-N-acetyl-D-glucosamine → 2'-N-Acetylparomamine + UDP in the cytoplasm. UDP-N-acetyl-alpha-D-glucosamine:2-deoxystreptamine N-acetyl-D-glucosaminyltransferase, encoded by GA0070618_2320. Added via Manual()
- H2O + 2'-N-Acetylparomamine → Acetate + Paromamine in the cytoplasm. 2-N-acetylparomamine hydrolase (acetate-forming), encoded by neoL. Added via Manual()
- 2'-N-Acetylparomamine + UDP → 2-Deoxystreptamine + UDP-N-acetyl-D-glucosamine in the cytoplasm. r_0005_reverse_num2, encoded by GA0070618_2320.
- H2O + 1L-myo-Inositol 1-phosphate + UDP-N-acetyl-D-glucosamine → H+ + 1-O-[2-(Acetylamino)-2-deoxy-alpha-D-glucopyranosyl]-D-myo-Inositol + Phosphate + UDP in the cytoplasm. 1L-myo-inositol 2-Acetamido-2-deoxy-D-glucopyranoside synthesis (UDP-GlcNAc), encoded by GA0070618_2680. Included by getModelFromHomology
- UDP-N-acetyl-D-glucosamine + Undecaprenyl phosphate → N-acetyl-alpha-D-glucosaminyl-phospho-ditrans,octacis-undecaprenol + UDP in the cytoplasm. undecaprenyl phosphate-N-acetyl-alpha-D-glucosamine transferase, encoded by GA0070618_3648. Included by getModelFromHomology
- Diphosphate + UDP-N-acetyl-D-glucosamine → N-Acetyl-D-glucosamine 1-phosphate + H+ + UTP in the cytoplasm. UAGDP_reverse (EC 2.7.7.23), encoded by GA0070618_1239.
- N-Acetyl-D-glucosamine 1-phosphate + Coenzyme A + H+ → Acetyl-CoA + D-Glucosamine 1-phosphate in the cytoplasm. G1PACT_reverse (EC 2.3.1.157), encoded by GA0070618_1239.
- H+ + 3-Amino-2-3-dideoxy-scyllo-inosose + Nicotinamide adenine dinucleotide - reduced → 2-Deoxy-scyllo-inosamine + Nicotinamide adenine dinucleotide in the cytoplasm. r_0003_reverse, encoded by genE.
- chorismate + L-Glutamine → Anthranilate + L-Glutamate + H+ + Pyruvate in the cytoplasm. anthranilate synthase (EC 4.1.3.27), encoded by GA0070618_4222. Included by getModelFromHomology
- 2 ATP + Cobyrinic acid + 2 L-Glutamine + H2O → 2 ADP + Cob(II)yrinate a,c diamide + 2 L-Glutamate + H+ + Diphosphate in the cytoplasm. Cob(II)yrinate a,c-diamide synthase (glutamine-hydrolysing) (EC 6.3.5.11), encoded by GA0070618_5099. Included by getModelFromHomology
- 2 ATP + 2 L-Glutamine + H2O + Hydrogenobyrinate → 2 ADP + 2 L-Glutamate + 2 H+ + Hydrogenobyrinate a,c diamide + Diphosphate in the cytoplasm. hydrogenobyrinic acid a,c-diamide synthase (glutamine-hydrolysing) (EC 6.3.5.9), encoded by GA0070618_5099. Included by getModelFromHomology
- 2 ATP + 2 L-Glutamine + 2 H2O + Ni-sirohydrochlorin → 2 ADP + 2 L-Glutamate + 2 H+ + Ni-sirohydrochlorina,c-diamide + 2 Phosphate in the cytoplasm. Ni-sirohydrochlorin a,c-diamide synthase, encoded by GA0070618_5099. Included by getModelFromHomology
- L-Glutamate 5-semialdehyde + Nicotinamide adenine dinucleotide phosphate + Phosphate → L-Glutamate 5-phosphate + H+ + Nicotinamide adenine dinucleotide phosphate - reduced in the cytoplasm. G5SD_reverse (EC 1.2.1.41), encoded by GA0070618_2779.
- ADP + L-Glutamate 5-phosphate → ATP + L-Glutamate in the cytoplasm. GLU5K_reverse (EC 2.7.2.11), encoded by GA0070618_2780.
- L-Glutamate 5-semialdehyde + H2O + Nicotinamide adenine dinucleotide → L-Glutamate + 2 H+ + Nicotinamide adenine dinucleotide - reduced in the cytoplasm. L-Glutamate 5-semialdehyde:NAD+ oxidoreductase (EC 1.2.1.88), encoded by GA0070618_0934. Included by getModelFromHomology
- H+ + Mercaptopyruvate + Sulfite → Pyruvate + Thiosulfate in the cytoplasm. 3-Mercaptopyruvate:cyanide sulfurtransferase (EC 2.8.1.2), encoded by GA0070618_0377. Included by getModelFromHomology
- Hydrogen cyanide + Thiosulfate → 2 H+ + Sulfite + Thiocyanate in the cytoplasm. thiosulfate sulfurtransferase;thiosulfate-sulfurtransferase;thiosulfite-cleaving enzyme (EC 2.8.1.1), encoded by GA0070618_2641. Included by getModelFromHomology
- Hydrogen cyanide + Thiosulfate → 2 H+ + Sulfite + Thiocyanate in the cytoplasm. thiosulfate sulfurtransferase;thiosulfate-sulfurtransferase;thiosulfite-cleaving enzyme (EC 2.8.1.1), encoded by GA0070618_0377. Included by getModelFromHomology
- D-Lactate + Nicotinamide adenine dinucleotide → H+ + Nicotinamide adenine dinucleotide - reduced + Pyruvate in the cytoplasm. D-lactate dehydrogenase (EC 1.1.1.28), encoded by dldh2. Added via addRxnsGenesMets()
- Acetoacetyl-CoA + Coenzyme A → 2 Acetyl-CoA in the cytoplasm. ACACT1r_reverse_num6 (EC 2.3.1.9), encoded by GA0070618_5397.
- Acetoacetyl-CoA + H+ + Nicotinamide adenine dinucleotide phosphate - reduced → (S)-3-Hydroxybutanoyl-CoA + Nicotinamide adenine dinucleotide phosphate in the cytoplasm. HBCO_nadp_reverse_num2 (EC 1.1.1.157), encoded by GA0070618_3253.
- (S)-3-Hydroxybutanoyl-CoA + Nicotinamide adenine dinucleotide phosphate → Acetoacetyl-CoA + H+ + Nicotinamide adenine dinucleotide phosphate - reduced in the cytoplasm. 3-hydroxybutyryl-CoA dehydrogenase (EC 1.1.1.157), encoded by GA0070618_3253. Included by getModelFromHomology
- Acetoacetyl-CoA + H+ + Nicotinamide adenine dinucleotide phosphate - reduced → (S)-3-Hydroxybutanoyl-CoA + Nicotinamide adenine dinucleotide phosphate in the cytoplasm. HBCO_nadp_reverse_num3 (EC 1.1.1.157), encoded by GA0070618_5724.
- (S)-3-Hydroxybutanoyl-CoA + Nicotinamide adenine dinucleotide phosphate → Acetoacetyl-CoA + H+ + Nicotinamide adenine dinucleotide phosphate - reduced in the cytoplasm. 3-hydroxybutyryl-CoA dehydrogenase (EC 1.1.1.157), encoded by GA0070618_5724. Included by getModelFromHomology
- (S)-3-Hydroxybutanoyl-CoA + Nicotinamide adenine dinucleotide → Acetoacetyl-CoA + H+ + Nicotinamide adenine dinucleotide - reduced in the cytoplasm. HACD1_reverse_num2 (EC 1.1.1.35), encoded by GA0070618_5396.
- ATP + Coenzyme A + Methylmalonate → AMP + (R)-Methylmalonyl-CoA + Diphosphate in the cytoplasm. Aldehyde dehydrogenase (NAD+), encoded by GA0070618_4936. Included by getModelFromHomology
- H+ + (S)-Methylmalonate semialdehyde + Nicotinamide adenine dinucleotide - reduced → (S)-3-Hydroxyisobutyrate + Nicotinamide adenine dinucleotide in the cytoplasm. HIBD_reverse (EC 1.1.1.31), encoded by GA0070618_5745.
- H2O + (S)-Methylmalonate semialdehyde + Nicotinamide adenine dinucleotide → 2 H+ + Methylmalonate + Nicotinamide adenine dinucleotide - reduced in the cytoplasm. Aldehyde dehydrogenase (NAD+) (EC 1.2.1.3), encoded by GA0070618_0984. Included by getModelFromHomology
- H2O + (S)-Methylmalonate semialdehyde + Nicotinamide adenine dinucleotide → 2 H+ + Methylmalonate + Nicotinamide adenine dinucleotide - reduced in the cytoplasm. Aldehyde dehydrogenase (NAD+) (EC 1.2.1.3), encoded by GA0070618_1176. Included by getModelFromHomology
- H2O + (S)-Methylmalonate semialdehyde + Nicotinamide adenine dinucleotide → 2 H+ + Methylmalonate + Nicotinamide adenine dinucleotide - reduced in the cytoplasm. Aldehyde dehydrogenase (NAD+) (EC 1.2.1.3), encoded by GA0070618_5054. Included by getModelFromHomology
- H2O + (S)-Methylmalonate semialdehyde + Nicotinamide adenine dinucleotide → 2 H+ + Methylmalonate + Nicotinamide adenine dinucleotide - reduced in the cytoplasm. Aldehyde dehydrogenase (NAD+) (EC 1.2.1.3), encoded by GA0070618_5278. Included by getModelFromHomology
- H2O + (S)-Methylmalonate semialdehyde + Nicotinamide adenine dinucleotide → 2 H+ + Methylmalonate + Nicotinamide adenine dinucleotide - reduced in the cytoplasm. Aldehyde dehydrogenase (NAD+) (EC 1.2.1.3), encoded by GA0070618_5736. Included by getModelFromHomology
- H+ + IMP + Diphosphate → H2O + ITP in the cytoplasm. NTPP9_reverse_num1 (EC 3.6.1.66), encoded by GA0070618_1097.
- ADP + ITP → ATP + IDP in the cytoplasm. NDPK9_reverse (EC 2.7.4.6), no gene assigned.
- H2O + ITP → H+ + IMP + Diphosphate in the cytoplasm. Nucleoside triphosphate pyrophosphorylase (itp) (EC 3.6.1.66), encoded by GA0070618_0776. Included by getModelFromHomology
- H2O + IMP + Nicotinamide adenine dinucleotide → H+ + Nicotinamide adenine dinucleotide - reduced + Xanthosine 5'-phosphate in the cytoplasm. IMP dehydrogenase (EC 1.1.1.205), encoded by GA0070618_1157. Included by getModelFromHomology
- Diphosphate + Xanthosine 5'-phosphate → 5-Phospho-alpha-D-ribose 1-diphosphate + Xanthine in the cytoplasm. XPPT_reverse (EC 2.4.2.8), encoded by GA0070618_2448.
- H+ + Nicotinate + 5-Phospho-alpha-D-ribose 1-diphosphate → Nicotinate D-ribonucleotide + Diphosphate in the cytoplasm. Nicotinate phosphoribosyltransferase (EC 2.4.2.11), encoded by GA0070618_0788. Included by getModelFromHomology
- 5,6-Dimethylbenzimidazole + Nicotinate D-ribonucleotide → N1-(5-Phospho-alpha-D-ribosyl)-5,6-dimethylbenzimidazole + H+ + Nicotinate in the cytoplasm. Nicotinate-nucleotide dimethylbenzimidazole phosphoribosyltransferase (EC 2.4.2.21), encoded by GA0070618_1745. Included by getModelFromHomology
- N1-(5-Phospho-alpha-D-ribosyl)-5,6-dimethylbenzimidazole + H+ + Nicotinate → 5,6-Dimethylbenzimidazole + Nicotinate D-ribonucleotide in the cytoplasm. NNDMBRT_reverse_num1 (EC 2.4.2.21), encoded by GA0070618_1745.
- 5,6-Dimethylbenzimidazole + Nicotinate D-ribonucleotide → N1-(5-Phospho-alpha-D-ribosyl)-5,6-dimethylbenzimidazole + H+ + Nicotinate in the cytoplasm. Nicotinate-nucleotide dimethylbenzimidazole phosphoribosyltransferase (EC 2.4.2.21), encoded by GA0070618_3360. Included by getModelFromHomology
- N1-(5-Phospho-alpha-D-ribosyl)-5,6-dimethylbenzimidazole + H+ + Nicotinate → 5,6-Dimethylbenzimidazole + Nicotinate D-ribonucleotide in the cytoplasm. NNDMBRT_reverse_num2 (EC 2.4.2.21), encoded by GA0070618_3360.
- Nicotinate + Ammonium → H2O + Nicotinamide in the cytoplasm. NNAM_reverse (EC 3.5.1.19), encoded by GA0070618_0789.
- 5-Phospho-alpha-D-ribose 1-diphosphate + Uracil → Diphosphate + UMP in the cytoplasm. uracil phosphoribosyltransferase (EC 2.4.2.9), encoded by GA0070618_1174. Included by getModelFromHomology
- Undecaprenyl-diphospho-N-acetylmuramoyl-L-alanyl-D-glutamyl-meso-2,6-diaminopimeloyl-D-alanyl-D-alanine + UMP → Undecaprenyl phosphate + UDP-N-acetylmuramoyl-L-alanyl-D-glutamyl-meso-2,6-diaminopimeloyl-D-alanyl-D-alanine in the cytoplasm. PAPPT3_reverse (EC 2.7.8.13), encoded by GA0070618_3900.
- AMP + H+ + 5-Phospho-alpha-D-ribose 1-diphosphate → ATP + alpha-D-Ribose 5-phosphate in the cytoplasm. PRPPS_reverse (EC 2.7.6.1), encoded by GA0070618_1238.
- alpha-D-Ribose 5-phosphate + Uracil → H2O + pseudouridine5'-phosphate in the cytoplasm. pseudouridine-5'-phosphate glycosidase (EC 4.2.1.70), encoded by GA0070618_0367. Included by getModelFromHomology
- H2O + pseudouridine5'-phosphate → alpha-D-Ribose 5-phosphate + Uracil in the cytoplasm. PU5PG_reverse (EC 4.2.1.70), encoded by GA0070618_0367.
- alpha-D-Ribose 5-phosphate → D-Ribulose 5-phosphate in the cytoplasm. ribose-5-phosphate isomerase (EC 5.3.1.6), encoded by GA0070618_3383. Included by getModelFromHomology
- CO2 + Nicotinamide adenine dinucleotide phosphate - reduced + D-Ribulose 5-phosphate → 6-Phospho-D-gluconate + Nicotinamide adenine dinucleotide phosphate in the cytoplasm. GND_reverse (EC 1.1.1.44), encoded by GA0070618_1966.
- CO2 + Nicotinamide adenine dinucleotide - reduced + D-Ribulose 5-phosphate → 6-Phospho-D-gluconate + Nicotinamide adenine dinucleotide in the cytoplasm. GND2_reverse (EC 1.1.1.343), encoded by GA0070618_1966.
- D-Ribulose 5-phosphate → alpha-D-Ribose 5-phosphate in the cytoplasm. RPI_reverse_num1 (EC 5.3.1.6), encoded by GA0070618_3383.
- alpha-D-Ribose 5-phosphate → alpha-D-Ribose 1-phosphate in the cytoplasm. PPM_reverse (EC 5.4.2.2), encoded by GA0070618_0086.
- alpha-D-Ribose 1-phosphate + Xanthine → Phosphate + Xanthosine in the cytoplasm. PUNP7_reverse (EC 2.4.2.1), encoded by GA0070618_0925.
- alpha-D-Ribose 1-phosphate + Uracil → Phosphate + Uridine in the cytoplasm. PYNP2r_reverse (EC 2.4.2.3), no gene assigned.
- alpha-D-Ribose 5-phosphate → D-Ribulose 5-phosphate in the cytoplasm. ribose-5-phosphate isomerase (EC 5.3.1.6), encoded by GA0070618_33834. Included by getModelFromHomology
- D-Ribulose 5-phosphate → alpha-D-Ribose 5-phosphate in the cytoplasm. RPI_reverse_num2 (EC 5.3.1.6), encoded by GA0070618_33834.
- 5-Phospho-alpha-D-ribose 1-diphosphate + Uracil → Diphosphate + UMP in the cytoplasm. uracil phosphoribosyltransferase (EC 2.4.2.9), encoded by GA0070618_6422. Included by getModelFromHomology
- H+ + Nicotinamide adenine dinucleotide - reduced + Xanthine → H2O + Hypoxanthine + Nicotinamide adenine dinucleotide in the cytoplasm. HXAND_reverse (EC 1.17.1.4), no gene assigned.
- H+ + Nicotinamide adenine dinucleotide - reduced + Xanthosine 5'-phosphate → H2O + IMP + Nicotinamide adenine dinucleotide in the cytoplasm. IMPD_reverse_num2 (EC 1.1.1.205), encoded by GA0070618_1157.
- H+ + IMP + Diphosphate → H2O + ITP in the cytoplasm. NTPP9_reverse_num2 (EC 3.6.1.66), encoded by GA0070618_0776.
- O2 + L-Tryptophan → L-Formylkynurenine in the cytoplasm. L-Tryptophan:oxygen 2,3-oxidoreductase (decyclizing) (EC 1.13.11.11), encoded by GA0070618_3375. Included by getModelFromHomology
- L-Formylkynurenine + H2O → L-Alanine + H+ + N-Formylanthranilate in the cytoplasm. L-Formylkynurenine hydrolase (EC 3.7.1.3), encoded by GA0070618_5119. Included by getModelFromHomology
- L-Formylkynurenine + H2O → L-Alanine + H+ + N-Formylanthranilate in the cytoplasm. L-Formylkynurenine hydrolase (EC 3.7.1.3), encoded by GA0070618_6275. Included by getModelFromHomology
- O2 + L-Tryptophan → L-Formylkynurenine in the cytoplasm. L-Tryptophan:oxygen 2,3-oxidoreductase (decyclizing) (EC 1.13.11.11), encoded by GA0070618_6274. Included by getModelFromHomology
- L-Threonine → 2-Oxobutanoate + Ammonium in the cytoplasm. L-threonine deaminase (EC 4.3.1.19), encoded by GA0070618_1681. Included by getModelFromHomology
- ATP + L-Threonine + tRNA(Thr) → AMP + Diphosphate + L-Threonyl-tRNA(Thr) in the cytoplasm. Threonyl-tRNA synthetase (EC 6.1.1.3), encoded by GA0070618_6512. Included by getModelFromHomology
- Ethanol + Nicotinamide adenine dinucleotide → Acetaldehyde + H+ + Nicotinamide adenine dinucleotide - reduced in the cytoplasm. alcohol dehydrogenase (ethanol) (EC 1.1.1.1), encoded by GA0070618_5138. Included by getModelFromHomology
- Dihydroxyacetone phosphate + Malonate semialdehyde → 5-dehydro-2-deoxy-D-gluconate 6-phosphate in the cytoplasm. D5KGPA_reverse (EC 4.1.2.29), no gene assigned.
- 4-Methyl-2-oxopentanoate + Coenzyme A + Nicotinamide adenine dinucleotide → CO2 + Isovaleryl-CoA + Nicotinamide adenine dinucleotide - reduced in the cytoplasm. 2-oxoisovalerate dehydrogenase (acylating; 4-methyl-2-oxopentaoate) (EC 1.2.1.25), encoded by GA0070618_0186. Included by getModelFromHomology
- Isovaleryl-CoA + Menaquinone 9 → 3-Methylbut-2-enoyl-CoA + Menaquinol 9 in the cytoplasm. Butyryl-CoA dehydrogenase (EC 1.3.99.3), encoded by GA0070618_5045. Included by getModelFromHomology
- Isovaleryl-CoA + Menaquinone 9 → 3-Methylbut-2-enoyl-CoA + Menaquinol 9 in the cytoplasm. Butyryl-CoA dehydrogenase (EC 1.3.99.3), encoded by GA0070618_5389. Included by getModelFromHomology
- Isovaleryl-CoA + Menaquinone 9 → 3-Methylbut-2-enoyl-CoA + Menaquinol 9 in the cytoplasm. Butyryl-CoA dehydrogenase (EC 1.3.99.3), encoded by GA0070618_5407. Included by getModelFromHomology
- Flavin adenine dinucleotide oxidized + Isovaleryl-CoA → 3-Methylbut-2-enoyl-CoA + Flavin adenine dinucleotide reduced in the cytoplasm. acyl-CoA dehydrogenase (Isovaleryl-CoA) (EC 1.3.8.7), encoded by GA0070618_5045. Included by getModelFromHomology
- Flavin adenine dinucleotide oxidized + Isovaleryl-CoA → 3-Methylbut-2-enoyl-CoA + Flavin adenine dinucleotide reduced in the cytoplasm. acyl-CoA dehydrogenase (Isovaleryl-CoA) (EC 1.3.8.7), encoded by GA0070618_5389. Included by getModelFromHomology
- Flavin adenine dinucleotide oxidized + Isovaleryl-CoA → 3-Methylbut-2-enoyl-CoA + Flavin adenine dinucleotide reduced in the cytoplasm. acyl-CoA dehydrogenase (Isovaleryl-CoA) (EC 1.3.8.7), encoded by GA0070618_5407. Included by getModelFromHomology
- 4-Methyl-2-oxopentanoate + Coenzyme A + Nicotinamide adenine dinucleotide → CO2 + Isovaleryl-CoA + Nicotinamide adenine dinucleotide - reduced in the cytoplasm. 2-oxoisovalerate dehydrogenase (acylating; 4-methyl-2-oxopentaoate) (EC 1.2.1.25), no gene assigned. Included by getModelFromHomology
- 4-Methyl-2-oxopentanoate + Coenzyme A + Nicotinamide adenine dinucleotide → CO2 + Isovaleryl-CoA + Nicotinamide adenine dinucleotide - reduced in the cytoplasm. 2-oxoisovalerate dehydrogenase (acylating; 4-methyl-2-oxopentaoate) (EC 1.2.1.25), encoded by GA0070618_5531. Included by getModelFromHomology
- 4-Methyl-2-oxopentanoate + Coenzyme A + Nicotinamide adenine dinucleotide → CO2 + Isovaleryl-CoA + Nicotinamide adenine dinucleotide - reduced in the cytoplasm. 2-oxoisovalerate dehydrogenase (acylating; 4-methyl-2-oxopentaoate) (EC 1.2.1.25), encoded by GA0070618_1870. Included by getModelFromHomology
- 4-Methyl-2-oxopentanoate + Coenzyme A + Nicotinamide adenine dinucleotide → CO2 + Isovaleryl-CoA + Nicotinamide adenine dinucleotide - reduced in the cytoplasm. 2-oxoisovalerate dehydrogenase (acylating; 4-methyl-2-oxopentaoate) (EC 1.2.1.25), encoded by GA0070618_1869. Included by getModelFromHomology
- 4-Methyl-2-oxopentanoate + Coenzyme A + Nicotinamide adenine dinucleotide → CO2 + Isovaleryl-CoA + Nicotinamide adenine dinucleotide - reduced in the cytoplasm. 2-oxoisovalerate dehydrogenase (acylating; 4-methyl-2-oxopentaoate) (EC 1.2.1.25), encoded by GA0070618_0186. Included by getModelFromHomology
- 4-Methyl-2-oxopentanoate + Coenzyme A + Nicotinamide adenine dinucleotide → CO2 + Isovaleryl-CoA + Nicotinamide adenine dinucleotide - reduced in the cytoplasm. 2-oxoisovalerate dehydrogenase (acylating; 4-methyl-2-oxopentaoate) (EC 1.2.1.25), no gene assigned. Included by getModelFromHomology
- 4-Methyl-2-oxopentanoate + Coenzyme A + Nicotinamide adenine dinucleotide → CO2 + Isovaleryl-CoA + Nicotinamide adenine dinucleotide - reduced in the cytoplasm. 2-oxoisovalerate dehydrogenase (acylating; 4-methyl-2-oxopentaoate) (EC 1.2.1.25), encoded by GA0070618_5531. Included by getModelFromHomology
- 4-Methyl-2-oxopentanoate + Coenzyme A + Nicotinamide adenine dinucleotide → CO2 + Isovaleryl-CoA + Nicotinamide adenine dinucleotide - reduced in the cytoplasm. 2-oxoisovalerate dehydrogenase (acylating; 4-methyl-2-oxopentaoate) (EC 1.2.1.25), encoded by GA0070618_1870. Included by getModelFromHomology
- 4-Methyl-2-oxopentanoate + Coenzyme A + Nicotinamide adenine dinucleotide → CO2 + Isovaleryl-CoA + Nicotinamide adenine dinucleotide - reduced in the cytoplasm. 2-oxoisovalerate dehydrogenase (acylating; 4-methyl-2-oxopentaoate) (EC 1.2.1.25), encoded by GA0070618_3770. Included by getModelFromHomology
- 4-Methyl-2-oxopentanoate + Coenzyme A + Nicotinamide adenine dinucleotide → CO2 + Isovaleryl-CoA + Nicotinamide adenine dinucleotide - reduced in the cytoplasm. 2-oxoisovalerate dehydrogenase (acylating; 4-methyl-2-oxopentaoate) (EC 1.2.1.25), encoded by GA0070618_1869. Included by getModelFromHomology
- 4-Methyl-2-oxopentanoate + Coenzyme A + Nicotinamide adenine dinucleotide → CO2 + Isovaleryl-CoA + Nicotinamide adenine dinucleotide - reduced in the cytoplasm. 2-oxoisovalerate dehydrogenase (acylating; 4-methyl-2-oxopentaoate) (EC 1.2.1.25), encoded by GA0070618_0186. Included by getModelFromHomology
- 4-Methyl-2-oxopentanoate + Coenzyme A + Nicotinamide adenine dinucleotide → CO2 + Isovaleryl-CoA + Nicotinamide adenine dinucleotide - reduced in the cytoplasm. 2-oxoisovalerate dehydrogenase (acylating; 4-methyl-2-oxopentaoate) (EC 1.2.1.25), no gene assigned. Included by getModelFromHomology
- 4-Methyl-2-oxopentanoate + Coenzyme A + Nicotinamide adenine dinucleotide → CO2 + Isovaleryl-CoA + Nicotinamide adenine dinucleotide - reduced in the cytoplasm. 2-oxoisovalerate dehydrogenase (acylating; 4-methyl-2-oxopentaoate) (EC 1.2.1.25), encoded by GA0070618_5531. Included by getModelFromHomology
- 4-Methyl-2-oxopentanoate + Coenzyme A + Nicotinamide adenine dinucleotide → CO2 + Isovaleryl-CoA + Nicotinamide adenine dinucleotide - reduced in the cytoplasm. 2-oxoisovalerate dehydrogenase (acylating; 4-methyl-2-oxopentaoate) (EC 1.2.1.25), encoded by GA0070618_1870. Included by getModelFromHomology
- 4-Methyl-2-oxopentanoate + Coenzyme A + Nicotinamide adenine dinucleotide → CO2 + Isovaleryl-CoA + Nicotinamide adenine dinucleotide - reduced in the cytoplasm. 2-oxoisovalerate dehydrogenase (acylating; 4-methyl-2-oxopentaoate) (EC 1.2.1.25), encoded by GA0070618_1163. Included by getModelFromHomology
- 4-Methyl-2-oxopentanoate + Coenzyme A + Nicotinamide adenine dinucleotide → CO2 + Isovaleryl-CoA + Nicotinamide adenine dinucleotide - reduced in the cytoplasm. 2-oxoisovalerate dehydrogenase (acylating; 4-methyl-2-oxopentaoate) (EC 1.2.1.25), encoded by GA0070618_1869. Included by getModelFromHomology
- 4-Methyl-2-oxopentanoate + Coenzyme A + Nicotinamide adenine dinucleotide → CO2 + Isovaleryl-CoA + Nicotinamide adenine dinucleotide - reduced in the cytoplasm. 2-oxoisovalerate dehydrogenase (acylating; 4-methyl-2-oxopentaoate) (EC 1.2.1.25), encoded by GA0070618_0186. Included by getModelFromHomology
- 4-Methyl-2-oxopentanoate + Coenzyme A + Nicotinamide adenine dinucleotide → CO2 + Isovaleryl-CoA + Nicotinamide adenine dinucleotide - reduced in the cytoplasm. 2-oxoisovalerate dehydrogenase (acylating; 4-methyl-2-oxopentaoate) (EC 1.2.1.25), no gene assigned. Included by getModelFromHomology
- 4-Methyl-2-oxopentanoate + Coenzyme A + Nicotinamide adenine dinucleotide → CO2 + Isovaleryl-CoA + Nicotinamide adenine dinucleotide - reduced in the cytoplasm. 2-oxoisovalerate dehydrogenase (acylating; 4-methyl-2-oxopentaoate) (EC 1.2.1.25), encoded by GA0070618_5531. Included by getModelFromHomology
- 4-Methyl-2-oxopentanoate + Coenzyme A + Nicotinamide adenine dinucleotide → CO2 + Isovaleryl-CoA + Nicotinamide adenine dinucleotide - reduced in the cytoplasm. 2-oxoisovalerate dehydrogenase (acylating; 4-methyl-2-oxopentaoate) (EC 1.2.1.25), encoded by GA0070618_5529. Included by getModelFromHomology
- 4-Methyl-2-oxopentanoate + Coenzyme A + Nicotinamide adenine dinucleotide → CO2 + Isovaleryl-CoA + Nicotinamide adenine dinucleotide - reduced in the cytoplasm. 2-oxoisovalerate dehydrogenase (acylating; 4-methyl-2-oxopentaoate) (EC 1.2.1.25), encoded by GA0070618_1869. Included by getModelFromHomology
- 4-Methyl-2-oxopentanoate + Coenzyme A + Nicotinamide adenine dinucleotide → CO2 + Isovaleryl-CoA + Nicotinamide adenine dinucleotide - reduced in the cytoplasm. 2-oxoisovalerate dehydrogenase (acylating; 4-methyl-2-oxopentaoate) (EC 1.2.1.25), encoded by GA0070618_0186. Included by getModelFromHomology
- 4-Methyl-2-oxopentanoate + Coenzyme A + Nicotinamide adenine dinucleotide → CO2 + Isovaleryl-CoA + Nicotinamide adenine dinucleotide - reduced in the cytoplasm. 2-oxoisovalerate dehydrogenase (acylating; 4-methyl-2-oxopentaoate) (EC 1.2.1.25), no gene assigned. Included by getModelFromHomology
- 4-Methyl-2-oxopentanoate + Coenzyme A + Nicotinamide adenine dinucleotide → CO2 + Isovaleryl-CoA + Nicotinamide adenine dinucleotide - reduced in the cytoplasm. 2-oxoisovalerate dehydrogenase (acylating; 4-methyl-2-oxopentaoate) (EC 1.2.1.25), encoded by GA0070618_5531. Included by getModelFromHomology
- 4-Methyl-2-oxopentanoate + Coenzyme A + Nicotinamide adenine dinucleotide → CO2 + Isovaleryl-CoA + Nicotinamide adenine dinucleotide - reduced in the cytoplasm. 2-oxoisovalerate dehydrogenase (acylating; 4-methyl-2-oxopentaoate) (EC 1.2.1.25), encoded by GA0070618_5529. Included by getModelFromHomology
- 4-Methyl-2-oxopentanoate + Coenzyme A + Nicotinamide adenine dinucleotide → CO2 + Isovaleryl-CoA + Nicotinamide adenine dinucleotide - reduced in the cytoplasm. 2-oxoisovalerate dehydrogenase (acylating; 4-methyl-2-oxopentaoate) (EC 1.2.1.25), encoded by GA0070618_3770. Included by getModelFromHomology
- 4-Methyl-2-oxopentanoate + Coenzyme A + Nicotinamide adenine dinucleotide → CO2 + Isovaleryl-CoA + Nicotinamide adenine dinucleotide - reduced in the cytoplasm. 2-oxoisovalerate dehydrogenase (acylating; 4-methyl-2-oxopentaoate) (EC 1.2.1.25), encoded by GA0070618_1869. Included by getModelFromHomology
- 4-Methyl-2-oxopentanoate + Coenzyme A + Nicotinamide adenine dinucleotide → CO2 + Isovaleryl-CoA + Nicotinamide adenine dinucleotide - reduced in the cytoplasm. 2-oxoisovalerate dehydrogenase (acylating; 4-methyl-2-oxopentaoate) (EC 1.2.1.25), encoded by GA0070618_0186. Included by getModelFromHomology
- 4-Methyl-2-oxopentanoate + Coenzyme A + Nicotinamide adenine dinucleotide → CO2 + Isovaleryl-CoA + Nicotinamide adenine dinucleotide - reduced in the cytoplasm. 2-oxoisovalerate dehydrogenase (acylating; 4-methyl-2-oxopentaoate) (EC 1.2.1.25), no gene assigned. Included by getModelFromHomology
- 4-Methyl-2-oxopentanoate + Coenzyme A + Nicotinamide adenine dinucleotide → CO2 + Isovaleryl-CoA + Nicotinamide adenine dinucleotide - reduced in the cytoplasm. 2-oxoisovalerate dehydrogenase (acylating; 4-methyl-2-oxopentaoate) (EC 1.2.1.25), encoded by GA0070618_5531. Included by getModelFromHomology
- 4-Methyl-2-oxopentanoate + Coenzyme A + Nicotinamide adenine dinucleotide → CO2 + Isovaleryl-CoA + Nicotinamide adenine dinucleotide - reduced in the cytoplasm. 2-oxoisovalerate dehydrogenase (acylating; 4-methyl-2-oxopentaoate) (EC 1.2.1.25), encoded by GA0070618_5529. Included by getModelFromHomology